The Consensus Genome-Scale Metabolic Model of Yeast (hongzhonglu/digital_cell_course): Amino sugar and nucleotide sugar metabolism
Organism: Saccharomyces cerevisiae S288C
5 reactions and 7 genes.

reaction | equation | compartment | EC | gene rule | PMID
chitin synthase | UDP-N-acetyl-alpha-D-glucosamine => chitin + H+ + UDP | cytoplasm | 2.4.1.16 | CHS3 [YBR023C] or CHS2 [YBR038W] or CHS1 [YNL192W] | 16408321
glucosamine-6-phosphate deaminase | alpha-D-glucosamine 6-phosphate + H2O => ammonium + D-fructose 6-phosphate | cytoplasm | - | - | 369615
N-acetylglucosamine-6-phosphate synthase | acetyl-CoA + alpha-D-glucosamine 6-phosphate => CoA + H+ + N-acetyl-D-glucosamine 6-phosphate | cytoplasm | 2.3.1.4 | GNA1 [YFL017C] | 9867860
NADH:ferricytochrome-b5 oxidoreductase | NADH + 2 Ferricytochrome b5 <=> H+ + NAD + 2 Ferrocytochrome b5 | endoplasmic reticulum membrane | 1.6.2.2 | CBR1 [YIL043C] or PGA3 [YML125C] | -
NADH-cytochrome b5 reductase 1 (EC 1.6.2.2) (Microsomal cytochrome b reductase) (P35) | NADH + 2 Ferricytochrome b5 <=> H+ + NAD + 2 Ferrocytochrome b5 | mitochondrion | 1.6.2.2 | CBR1 [YIL043C] or MCR1 [YKL150W] or PGA3 [YML125C] | -